A KEGG organism pathway
Organism: Chromobacterium phragmitis IIBBL 112-1 (Prokaryotes > Bacteria > Betaproteobacteria > Chromobacterium)
Derived from the reference map by orthology, which does not show that the pathway is active here.

Reaction sequence 1:
(1) D-Glucose 1-phosphate => dTDP-glucose. dTTP + D-Glucose 1-phosphate <=> Diphosphate + dTDP-glucose (R02328, EC 2.7.7.24). Catalysed by glucose-1-phosphate thymidylyltransferase: rfbA (DK842_11545).
(2) dTDP-glucose => dTDP-4-oxo-6-deoxy-D-glucose. dTDP-glucose <=> dTDP-4-oxo-6-deoxy-D-glucose + H2O (R06513, EC 4.2.1.46). Catalysed by dTDP-glucose 4,6-dehydratase: rfbB (DK842_11555).
(3) dTDP-4-oxo-6-deoxy-D-glucose <=> dTDP-4-dehydro-beta-L-rhamnose (R06514, EC 5.1.3.13). Catalysed by dTDP-4-dehydrorhamnose 3,5-epimerase: rfbC (DK842_11540).
(4) dTDP-4-dehydro-beta-L-rhamnose => dTDP-L-rhamnose. dTDP-L-rhamnose + NADP+ <=> dTDP-4-dehydro-beta-L-rhamnose + NADPH + H+ (R02777, EC 1.1.1.133). Catalysed by dTDP-4-dehydrorhamnose reductase: rfbD (DK842_11550).

The pathway described above: Polyketide sugar unit biosynthesis - Chromobacterium phragmitis IIBBL 112-1
KEGG pathway chri00523
Class: Metabolism > Metabolism of terpenoids and polyketides

Modules complete in this genome:
dTDP-L-Rha biosynthesis, Glc-1P => dTDP-L-Rha (M00793)
